# Cardiolipin Biosynthesis CL(12:0/i-18:0/18:2(9Z,11Z)/i-21:0) (SMP0268965)

Organism: Mus musculus
Category: Metabolite Pathway / Metabolic

## Summary
Cardiolipin (CL) is an important component of the inner mitochondrial membrane where it constitutes about 20% of the total lipid composition. It is essential for the optimal function of numerous enzymes that are involved in mitochondrial energy metabolism (Wikipedia). Cardiolipin biosynthesis occurs mainly in the mitochondria, but there also exists an alternative synthesis route for CDP-diacylglycerol that takes place in the endoplasmic reticulum. This second route may supplement this pathway. All membrane-localized enzymes are coloured dark green in the image. First, dihydroxyacetone phosphate (or glycerone phosphate) from glycolysis is used by the cytosolic enzyme glycerol-3-phosphate dehydrogenase [NAD(+)] to synthesize sn-glycerol 3-phosphate. Second, the mitochondrial outer membrane enzyme glycerol-3-phosphate acyltransferase esterifies an acyl-group to the sn-1 position of sn-glycerol 3-phosphate to form 1-acyl-sn-glycerol 3-phosphate (lysophosphatidic acid or LPA). Third, the enzyme 1-acyl-sn-glycerol-3-phosphate acyltransferase converts LPA into phosphatidic acid (PA or 1,2-diacyl-sn-glycerol 3-phosphate) by esterifying an acyl-group to the sn-2 position of the glycerol backbone. PA is then transferred to the inner mitochondrial membrane to continue cardiolipin synthesis. Fourth, magnesium-dependent phosphatidate cytidylyltransferase catalyzes the conversion of PA into CDP-diacylglycerol. Fifth, CDP-diacylglycerol--glycerol-3-phosphate 3-phosphatidyltransferase synthesizes phosphatidylglycerophosphate (PGP). Sixth, phosphatidylglycerophosphatase and protein-tyrosine phosphatase dephosphorylates PGP to form phosphatidylglycerol (PG). Last, cardiolipin synthase catalyzes the synthesis of cardiolipin by transferring a phosphatidyl group from a second CDP-diacylglycerol to PG. It requires a divalent metal cation cofactor.

## Reactions among these elements
1. Dihydroxyacetone phosphate + NADH => Glycerol 3-phosphate + NAD; enzyme: Glycerol-3-phosphate dehydrogenase [NAD(+)], cytoplasmic (Gpd1)
2. Lauroyl-CoA + Glycerol 3-phosphate => Coenzyme A + LysoPA(12:0/0:0); enzyme: Glycerol-3-phosphate acyltransferase (Gpam), glycerol-3-phosphate acyltransferase

## Proteins
Glycerol-3-phosphate dehydrogenase [NAD(+)], cytoplasmic (Gpd1, P13707); Glycerol-3-phosphate dehydrogenase [NAD(+)], cytoplasmic (Gpd1, Q5DTS5); 1-Acyl-sn-glycerol-3-phosphate acyltransferase epsilon (Agpat5, Q9D1E8); 1-acyl-sn-glycerol-3-phosphate acyltransferase epsilon (Agpat5, Q8CGN6); Phosphatidate cytidylyltransferase 2 (Cds2, Q99L43); Phosphatidate cytidylyltransferase 2 (Cds2, Q6NSU1); CDP-diacylglycerol--glycerol-3-phosphate 3-phosphatidyltransferase, mitochondrial (Pgs1, Q8BHF7); CDP-diacylglycerol--glycerol-3-phosphate 3-phosphatidyltransferase, mitochondrial (Pgs1, Q8R4R7); Phosphatidylglycerophosphatase and protein-tyrosine phosphatase 1 (Ptpmt1, Q66GT5); Phosphatidylglycerophosphatase and protein-tyrosine phosphatase 1 (Ptpmt1, Q9D622); Glycerol-3-phosphate acyltransferase; Cardiolipin synthase

## Genes in the diagram
Gpam, Crls1

## Metabolites
CDP-DG(18:2(9Z,11Z)/i-21:0); Coenzyme A; Cytidine monophosphate; Cytidine triphosphate; Dihydroxyacetone phosphate; Glycerol 3-phosphate; Hydrogen Ion; Isooctadecanoyl-CoA; Lauroyl-CoA; LysoPA(12:0/0:0); NAD; NADH; PG(16:0/16:0); Phosphate; Pyrophosphate; Water

## References
PMID 3027100, PMID 3755721, PMID 3015943, PMID 1721057, PMID 16682971, PMID 16141072